Cardiolipin Biosynthesis CL(20:2(11Z,14Z)/22:6(4Z,7Z,10Z,13Z,16Z,19Z)/20:3(11Z,14Z,17Z)/20:5(5Z,8Z,11Z,14Z,17Z)) (SMP0343393)

Organism: Mus musculus
Category: Metabolite Pathway / Metabolic

Description:
Cardiolipin (CL) is an important component of the inner mitochondrial membrane where it constitutes about 20% of the total lipid composition. It is essential for the optimal function of numerous enzymes that are involved in mitochondrial energy metabolism (Wikipedia). Cardiolipin biosynthesis occurs mainly in the mitochondria, but there also exists an alternative synthesis route for CDP-diacylglycerol that takes place in the endoplasmic reticulum. This second route may supplement this pathway. All membrane-localized enzymes are coloured dark green in the image. First, dihydroxyacetone phosphate (or glycerone phosphate) from glycolysis is used by the cytosolic enzyme glycerol-3-phosphate dehydrogenase [NAD(+)] to synthesize sn-glycerol 3-phosphate. Second, the mitochondrial outer membrane enzyme glycerol-3-phosphate acyltransferase esterifies an acyl-group to the sn-1 position of sn-glycerol 3-phosphate to form 1-acyl-sn-glycerol 3-phosphate (lysophosphatidic acid or LPA). Third, the enzyme 1-acyl-sn-glycerol-3-phosphate acyltransferase converts LPA into phosphatidic acid (PA or 1,2-diacyl-sn-glycerol 3-phosphate) by esterifying an acyl-group to the sn-2 position of the glycerol backbone. PA is then transferred to the inner mitochondrial membrane to continue cardiolipin synthesis. Fourth, magnesium-dependent phosphatidate cytidylyltransferase catalyzes the conversion of PA into CDP-diacylglycerol. Fifth, CDP-diacylglycerol--glycerol-3-phosphate 3-phosphatidyltransferase synthesizes phosphatidylglycerophosphate (PGP). Sixth, phosphatidylglycerophosphatase and protein-tyrosine phosphatase dephosphorylates PGP to form phosphatidylglycerol (PG). Last, cardiolipin synthase catalyzes the synthesis of cardiolipin by transferring a phosphatidyl group from a second CDP-diacylglycerol to PG. It requires a divalent metal cation cofactor.

References:
PMID 3027100, PMID 3755721, PMID 3015943, PMID 1721057, PMID 16682971, PMID 16141072